KBase model GCF_000447675.1: Cofactor and Prosthetic Group Biosynthesis
Organism: Treponema pedis str. T A4
6 reactions and 5 genes.
The model file names no subsystems; reactions are grouped by the subsystem or pathway that their identifiers have in BiGG, VMH, KEGG or MetaCyc, so a group may be only a fragment of its pathway.

1. 2C-methyl-D-erythritol 2,4 cyclodiphosphate dehydratase
   NADH + H+ + 2-C-methyl-D-erythritol2-4-cyclodiphosphate => H2O + NAD + 1-Hydroxy-2-methyl-2-butenyl 4-diphosphate  (cytosol)
   Genes: ispG [TPE_RS10545]

2. S-adenosylmethione:2-demethylmenaquinone methyltransferase
   S-Adenosyl-L-methionine + 2-Demethylmenaquinone 8 => S-Adenosyl-homocysteine + H+ + Menaquinone 8  (cytosol)
   Genes: ubiE [TPE_RS05785]

3. Cobalt-precorrin-2 C(20)-methyltransferase, EC 2.1.1.151
   S-Adenosyl-L-methionine + 2 H+ + Cobalt-precorrin 2 <=> S-Adenosyl-homocysteine + Cobalt-precorrin 3  (cytosol)
   Genes: TPE_RS05425

4. thiazole phosphate synthesis
   ATP + L-Tyrosine + L-Cysteine + 1-deoxy-D-xylulose5-phosphate => H2O + CO2 + PPi + AMP + L-Alanine + 2 H+ + 4-Methyl-5--2-phosphoethyl-thiazole + 4-Hydroxy-benzylalcohol  (cytosol)
   Genes: TPE_RS02295 and TPE_RS05550

5. 4-amino-2-methyl-5-phosphomethylpyrimidine synthetase
   H2O + NAD + AIR => NADH + 2 Formate + 4 H+ + 4-Amino-5-phosphomethyl-2-methylpyrimidine  (cytosol)

6. 2-Methyl-4-amino-5-hydroxymethylpyrimidine diphosphatase
   Phosphate + 2 H+ + 4-Amino-5-phosphomethyl-2-methylpyrimidine => H2O + 4-Amino-2-methyl-5-diphosphomethylpyrimidine  (cytosol)

Genes: ispG, ubiE, TPE_RS02295, TPE_RS05550, TPE_RS05425